De Novo Triacylglycerol Biosynthesis TG(18:1(9Z)/22:2(13Z,16Z)/22:1(13Z)) (PW137667)

Organism: Mus musculus
Category: Metabolic
Propagated by homology from PW023291

Summary:
A triglyceride (TG, triacylglycerol, TAG, or triacylglyceride) is an ester derived from glycerol and three fatty acids. Triglycerides are the main constituents of body fat in humans and other animals, as well as vegetable fat. They are also present in the blood to enable the bidirectional transference of adipose fat and blood glucose from the liver, and are a major component of human skin oils. (Wikipedia) De novo biosynthesis of triglycerides is also known as the phosphatidic acid pathway, and it is mainly associated with the liver and adipose tissue. All membrane-localized enzymes are coloured dark green in the image. First, dihydroxyacetone phosphate (or glycerone phosphate) from glycolysis is used by the cytosolic enzyme glycerol-3-phosphate dehydrogenase [NAD(+)] to synthesize sn-glycerol 3-phosphate. Second, the mitochondrial outer membrane enzyme glycerol-3-phosphate acyltransferase esterifies an acyl-group to the sn-1 position of sn-glycerol 3-phosphate to form 1-acyl-sn-glycerol 3-phosphate (lysophosphatidic acid or LPA). The next three steps are localized to the endoplasmic reticulum membrane. The enzyme 1-acyl-sn-glycerol-3-phosphate acyltransferase converts LPA into phosphatidic acid (1,2-diacyl-sn-glycerol 3-phosphate) by esterifying an acyl-group to the sn-2 position of the glycerol backbone. Next, magnesium-dependent phosphatidate phosphatase catalyzes the conversion of phosphatidic acid into diacylglycerol. Last, the enzyme diacylglycerol O-acyltransferase synthesizes triacylglycerol from diacylglycerol and a fatty acyl-CoA.

Proteins:
Glycerol-3-phosphate dehydrogenase [NAD(+)], cytoplasmic (Gpd1, P13707); Glycerol-3-phosphate dehydrogenase [NAD(+)], cytoplasmic (Gpd1, Q5DTS5); Glycerol-3-phosphate acyltransferase; 1-acyl-sn-glycerol-3-phosphate acyltransferase

Genes in the diagram:
Gpam, Agpat1, Lpin1, Dgat1

Metabolites:
Coenzyme A; DG(18:1(9Z)/22:2(13Z,16Z)/0:0); Dihydroxyacetone phosphate; Docosadienoyl-CoA; Erucoyl-CoA; Glycerol 3-phosphate; Hydrogen Ion; LysoPA(18:1(9Z)/0:0); NAD; NADH; Oleoyl-CoA; PA(18:1(9Z)/22:2(13Z,16Z)); Phosphate; TG(18:1(9Z)/22:2(13Z,16Z)/22:1(13Z)); Water

Reactions among these elements:
1. Dihydroxyacetone phosphate + NADH => Glycerol 3-phosphate + NAD; catalysed by Glycerol-3-phosphate dehydrogenase [NAD(+)], cytoplasmic (Gpd1)
2. Oleoyl-CoA + Glycerol 3-phosphate => Coenzyme A + LysoPA(18:1(9Z)/0:0); catalysed by Glycerol-3-phosphate acyltransferase (Gpam), glycerol-3-phosphate acyltransferase
3. LysoPA(18:1(9Z)/0:0) + Docosadienoyl-CoA => Coenzyme A + PA(18:1(9Z)/22:2(13Z,16Z)); catalysed by 1-Acyl-sn-glycerol-3-phosphate acyltransferase (Agpat2)
4. PA(18:1(9Z)/22:2(13Z,16Z)) + Water => DG(18:1(9Z)/22:2(13Z,16Z)/0:0) + Phosphate; catalysed by Phosphatidate phosphatase (Lpin1)
5. DG(18:1(9Z)/22:2(13Z,16Z)/0:0) + Erucoyl-CoA => TG(18:1(9Z)/22:2(13Z,16Z)/22:1(13Z)) + Coenzyme A; catalysed by Diacylglycerol O-acyltransferase